VYCS01-draft (chinnyy/Gapseq_sponge_MAGs): NAD salvage pathway I (PNC VI cycle)
Organism: an organism or community that the file does not name
3 reactions and 3 genes.

- H2O + NAD => 2 H+ + AMP + Nicotinamide ribonucleotide in the cytosol. NAD+ phosphohydrolase (EC 3.6.1.23, 3.6.1.9, 3.6.1.19), encoded by contig_1_320951_320379. KEGG R00103; MetaNetX MNXR101861.
- NH3 + ATP + Deamido-NAD => 2 H+ + NAD + AMP + PPi in the cytosol. deamido-NAD+:ammonia ligase (AMP-forming) (EC 6.3.1.5), encoded by contig_1_350945_350202 or contig_1_798144_798731. KEGG R00189; MetaNetX MNXR101897.
- H2O + Deamido-NAD => 2 H+ + AMP + Nicotinate ribonucleotide in the cytosol. Deamino-NAD+ nucleotidohydrolase (EC 3.6.1.23, 3.6.1.9, 3.6.1.19), encoded by contig_1_320951_320379. KEGG R03004; MetaNetX MNXR97624.